# Fructose and mannose metabolism - Cupriavidus necator NH9
KEGG pathway cuh00051
Organism: Cupriavidus necator NH9 (Prokaryotes > Bacteria > Betaproteobacteria > Cupriavidus)
Derived from the reference map by orthology, which does not show that the pathway is active here.
Class: Metabolism > Carbohydrate metabolism

## GDP-Man biosynthesis, Fru-6P => GDP-Man (module M01000, complete in this genome)
Step 1: D-Fructose 6-phosphate <=> D-Mannose 6-phosphate. D-Mannose 6-phosphate <=> D-Fructose 6-phosphate (R00772, EC 5.3.1.8). Catalysed by mannose-1-phosphate guanylyltransferase / mannose-6-phosphate isomerase: BJN34_20175, BJN34_21745.
Step 2: D-Mannose 6-phosphate <=> D-Mannose 1-phosphate (R01818, EC 5.4.2.8). Catalysed by phosphomannomutase / phosphoglucomutase: BJN34_15485.
Step 3: D-Mannose 1-phosphate => GDP-mannose. GTP + D-Mannose 1-phosphate <=> Diphosphate + GDP-mannose (R00885, EC 2.7.7.13). Catalysed by mannose-1-phosphate guanylyltransferase / mannose-6-phosphate isomerase: BJN34_20175, BJN34_21745.

## GDP-L-Fuc biosynthesis, GDP-Man => GDP-L-Fuc (module M01016, complete in this genome)
Step 1: GDP-mannose => GDP-4-dehydro-6-deoxy-D-mannose. GDP-mannose <=> GDP-4-dehydro-6-deoxy-D-mannose + H2O (R00888, EC 4.2.1.47). Catalysed by GDPmannose 4,6-dehydratase: BJN34_20260.
Step 2: GDP-4-dehydro-6-deoxy-D-mannose => GDP-L-fucose. GDP-L-fucose + NADP+ <=> GDP-4-dehydro-6-deoxy-D-mannose + NADPH + H+ (R05692, EC 1.1.1.271). Catalysed by GDP-L-fucose synthase: BJN34_20255.

## Further reactions
- D-Fructose => D-Fructose 6-phosphate. ATP + D-Fructose <=> ADP + D-Fructose 6-phosphate (R00760, EC 2.7.1.4). Catalysed by fructokinase: BJN34_29380.
- D-Fructose 1,6-bisphosphate => D-Fructose 6-phosphate. D-Fructose 1,6-bisphosphate + H2O <=> D-Fructose 6-phosphate + Orthophosphate (R00762, EC 3.1.3.11). Catalysed by fructose-1,6-bisphosphatase I / sedoheptulose-1,7-bisphosphatase: BJN34_31400; fructose-1,6-bisphosphatase I: BJN34_05260.
- D-Fructose 1,6-bisphosphate <=> D-Glyceraldehyde 3-phosphate. D-Fructose 1,6-bisphosphate <=> Glycerone phosphate + D-Glyceraldehyde 3-phosphate (R01068, EC 4.1.2.13). Catalysed by fructose-bisphosphate aldolase, class I: BJN34_23030; fructose-bisphosphate aldolase, class II: BJN34_03425, BJN34_31370.
- D-Glyceraldehyde 3-phosphate <=> Glycerone phosphate (R01015, EC 5.3.1.1). Catalysed by triosephosphate isomerase (TIM): BJN34_05560.
- D-Fructose 1-phosphate <=> Glycerone phosphate + D-Glyceraldehyde (R02568, EC 4.1.2.13). Catalysed by fructose-bisphosphate aldolase, class I: BJN34_23030; fructose-bisphosphate aldolase, class II: BJN34_03425, BJN34_31370.
- D-Mannose => D-Mannose 6-phosphate. Protein N(pi)-phospho-L-histidine + D-Mannose <=> Protein histidine + D-Mannose 6-phosphate (R02630, EC 2.7.1.191). Catalysed by mannose PTS system EIIA component: BJN34_02080.
- 2,4-Diketo-3-deoxy-L-fuconate => (S)-Lactate. 2,4-Diketo-3-deoxy-L-fuconate + H2O <=> (S)-Lactate + Pyruvate (R10691, EC 3.7.1.26). Catalysed by 2,4-didehydro-3-deoxy-L-rhamnonate hydrolase: BJN34_00360, BJN34_27310.
- L-Fucono-1,5-lactone => L-Fuconate. L-Fucono-1,5-lactone + H2O <=> L-Fuconate (R10689, EC 3.1.1.120). Catalysed by L-fucono-1,5-lactonase: BJN34_27320.
- L-Fuconate => 2-Dehydro-3-deoxy-L-fuconate. L-Fuconate <=> 2-Dehydro-3-deoxy-L-fuconate + H2O (R03688, EC 4.2.1.68). Catalysed by L-fuconate dehydratase: BJN34_27315.
- 2-Dehydro-3-deoxy-L-fuconate => 2,4-Diketo-3-deoxy-L-fuconate. 2-Dehydro-3-deoxy-L-fuconate + NAD+ <=> 2,4-Diketo-3-deoxy-L-fuconate + NADH + H+ (R10690, EC 1.1.1.434). Catalysed by 2-dehydro-3-deoxy-L-fuconate 4-dehydrogenase: BJN34_27305.
- beta-L-Fucopyranose => L-Fucono-1,5-lactone. beta-L-Fucopyranose + NADP+ <=> L-Fucono-1,5-lactone + NADPH + H+ (R13105, EC 1.1.1.435). Catalysed by L-fucose dehydrogenase: BJN34_27325.

## Other genes on the map
- BJN34_27330: L-fucose mutarotase [K29028; EC 5.1.3.29]

## Modules complete in this genome
- GDP-L-Fuc biosynthesis, GDP-Man => GDP-L-Fuc (M01016)
- GDP-Man biosynthesis, Fru-6P => GDP-Man (M01000)
